AGORA2 Escherichia coli O26 H11 str CVM10026: Phenylalanine metabolism
Organism: Escherichia coli O26 H11 str CVM10026
26 reactions and 30 genes.

- 3-hydroxycinnamic acid + H+ + NADH + O2 -> 2,3-dihydroxicinnamic acid + H2O + NAD+ in the cytosol. 3-hydroxycinnamate hydroxylase (EC 1.14.13.-), encoded by BC59_RS14070.
- 3-(3-hydroxy-phenyl)propionate + H+ + NADH + O2 -> 3-(2,3-Dihydroxyphenyl)propanoate + H2O + NAD+ in the cytosol. 3-(3-hydroxy-phenyl)propionate hydroxylase (EC 1.14.13.-), encoded by BC59_RS14070.
- trans-Cinnamate + H+ + NADH + O2 -> cis-3-(3-carboxyethenyl)-3,5-cyclohexadiene-1,2-diol + NAD+ in the cytosol. Cinnamate dioxygenase (EC 1.14.12.19, 1.14.12.-), encoded by BC59_RS07810 or BC59_RS07805.
- cis-3-(3-carboxyethenyl)-3,5-cyclohexadiene-1,2-diol + NAD+ -> 2,3-dihydroxicinnamic acid + H+ + NADH in the cytosol. 2,3-dihydroxycinnamate dehydrogenase (EC 1.3.1.87), encoded by BC59_RS07795.
- D-Erythrose 4-phosphate + H2O + Phosphoenolpyruvate -> 2-Dehydro-3-deoxy-D-arabino-heptonate 7-phosphate + phosphate in the cytosol. 3-deoxy-D-arabino-heptulosonate 7-phosphate synthetase (EC 4.1.2.15), encoded by (BC59_RS14870 or BC59_RS26740 or BC59_RS08305) and unknown genes.
- 2-Dehydro-3-deoxy-D-arabino-heptonate 7-phosphate -> 3-Dehydroquinate + phosphate in the cytosol. 3-dehydroquinate synthase (EC 4.2.3.4), encoded by BC59_RS09105.
- 3-Dehydroquinate -> 3-Dehydroshikimate + H2O in the cytosol. 3-dehydroquinate dehydratase, irreversible (EC 4.2.1.10), encoded by BC59_RS14805.
- 3-Dehydroshikimate + H+ + NADPH <-> NADP+ + Shikimate in the cytosol. shikimate dehydrogenase (EC 1.1.1.25), encoded by BC59_RS08625 or BC59_RS14800.
- ATP + Shikimate -> ADP + H+ + Shikimate 5-phosphate in the cytosol. shikimate kinase (EC 2.7.1.71), encoded by 1165951.3.1721_1.peg.
- Phosphoenolpyruvate + Shikimate 5-phosphate <-> 5-O-(1-Carboxyvinyl)-3-phosphoshikimate + phosphate in the cytosol. 3-phosphoshikimate 1-carboxyvinyltransferase (EC 2.5.1.19), encoded by 1165951.3.3572_6.peg.
- 5-O-(1-Carboxyvinyl)-3-phosphoshikimate -> chorismate + phosphate in the cytosol. chorismate synthase (EC 4.2.3.5), encoded by 1165951.3.3443_9.peg.
- chorismate -> Prephenate in the cytosol. chorismate mutase (EC 5.4.99.5), encoded by 1165951.3.1144_10.peg or 1165951.3.5015_10_13.peg or 1165951.3.5016_10_23.peg.
- L-Arogenate + Oxaloacetate <-> L-aspartate + Prephenate in the cytosol. L-arogenate:2-oxoglutarate aminotransferase (EC 2.6.1.57), encoded by 1165951.3.177_21.peg or 1165951.3.1969_20.peg or 1165951.3.3089_16_21.peg or 1165951.3.3089_16_21.peg or 1165951.3.4028_16.peg or 1165951.3.5314_21.peg or 1165951.3.771_21.peg.
- H+ + Prephenate -> CO2 + H2O + keto-phenylpyruvate in the cytosol. prephenate dehydratase (EC 4.2.1.51), encoded by 1165951.3.5015_10_13.peg.
- 2-Oxoglutarate + L-phenylalanine <-> L-glutamate + keto-phenylpyruvate in the cytosol. Phenylalanine Transaminase (EC 2.6.1.1, 2.6.1.42, 2.6.1.5, 2.6.1.57, 2.6.1.58, 2.6.1.9), encoded by 1165951.3.177_21.peg or 1165951.3.1969_20.peg or 1165951.3.3089_16_21.peg or 1165951.3.3089_16_21.peg or 1165951.3.4028_16.peg or 1165951.3.5314_21.peg or 1165951.3.771_21.peg.
- H2O + 2-Hydroxy-6-oxonona-2,4-diene-1,9-dioate -> H+ + 2-Oxopent-4-enoate + Succinate in the cytosol. 2-hydroxy-6-ketonona-2,4-dienedioic acid hydrolase (EC 3.7.1.-), encoded by BC59_RS14060.
- H2O + 2-Oxopent-4-enoate -> 4-Hydroxy-2-oxopentanoate in the cytosol. 2-oxopent-4-enoate hydratase (EC 4.2.1.80), encoded by BC59_RS14055.
- 4-Hydroxy-2-oxopentanoate -> Acetaldehyde + Pyruvate in the cytosol. 4-hydroxy-2-oxopentanoate aldolase (EC 4.1.3.39), encoded by BC59_RS14045.
- H2O + 2-hydroxy-6-ketononatrienedioate -> Fumarate + H+ + 2-Oxopent-4-enoate in the cytosol. 2-hydroxy-6-ketononotrienedioate hydrolase (EC 3.7.1.14), encoded by BC59_RS14060.
- H+ + Melilotate + NADH + O2 -> 3-(2,3-Dihydroxyphenyl)propanoate + H2O + NAD+ in the cytosol. Melilotate 3-monooxygenase (EC 1.14.13.4), encoded by BC59_RS14070.
- H+ + NADH + O2 + Phenylpropanoate -> cis-3-(3-carboxyethyl)-3,5-cyclohexadiene-1,2-diol + NAD+ in the cytosol. Phenylpropanoate Dioxygenase (EC 1.14.12.19), encoded by BC59_RS07810 or BC59_RS07805 or (BC59_RS07790 and BC59_RS07800).
- cis-3-(3-carboxyethyl)-3,5-cyclohexadiene-1,2-diol + NAD+ -> 3-(2,3-Dihydroxyphenyl)propanoate + H+ + NADH in the cytosol. 2,3-dihydroxyphenylpropionate dehydrogenase (EC 1.3.1.87), encoded by BC59_RS07795.
- H2O + NAD+ + phenylacetaldehyde -> 2 H+ + NADH + phenylacetate in the cytosol. Phenylacetaldehyde:NAD+ Oxidoreductase Phenylalanine Metabolism Styrene Degradation (EC 1.2.1.5), encoded by BC59_RS28870.
- ATP + CoA + phenylacetate -> AMP + phenylacetyl-CoA(4-) + Diphosphate in the cytosol. Phenylacetate Coenzyme A Ligase (EC 6.2.1.30), encoded by BC59_RS22995.
- H2O + O2 + phenylacetyl-CoA(4-) -> cis-dihydrodiol derivative of phenylacetyl-CoA in the cytosol. predicted multicomponent oxygenase/reductase subunit for phenylacetic acid degradation (EC 1.14.13.149), no gene assigned.
- CoA + cis-dihydrodiol derivative of phenylacetyl-CoA + H2O -> Acetyl-CoA + 3-hydroxyadipyl-CoA in the cytosol. Beta-ketoadipyl-CoA thiolase (EC 2.3.1.16), no gene assigned.